# Biosynthesis of cofactors - Salmonella sp. SSDFZ69 (part 2 of 2)
KEGG pathway salz01240
Organism: Salmonella sp. SSDFZ69 (Prokaryotes > Bacteria > Enterobacteria > Salmonella)
Derived from the reference map by orthology, which does not show that the pathway is active here.

[Pyridoxal phosphate biosynthesis, erythrose-4P => pyridoxal-P (module M00124, complete in this genome)]
3. 2-Oxo-3-hydroxy-4-phosphobutanoate <=> O-Phospho-4-hydroxy-L-threonine. O-Phospho-4-hydroxy-L-threonine + 2-Oxoglutarate <=> 2-Oxo-3-hydroxy-4-phosphobutanoate + L-Glutamate (R05085, EC 2.6.1.52). Catalysed by phosphoserine aminotransferase: serC (EOS98_14485).
4. O-Phospho-4-hydroxy-L-threonine => 2-Amino-3-oxo-4-phosphonooxybutyrate. O-Phospho-4-hydroxy-L-threonine + NAD+ <=> 2-Amino-3-oxo-4-phosphonooxybutyrate + NADH + H+ (R05681, EC 1.1.1.262). Catalysed by 4-hydroxythreonine-4-phosphate dehydrogenase: pdxA (EOS98_18780).
5. 2-Amino-3-oxo-4-phosphonooxybutyrate => 3-Amino-2-oxopropyl phosphate. 2-Amino-3-oxo-4-phosphonooxybutyrate <=> 3-Amino-2-oxopropyl phosphate + CO2 (R07406, EC 1.1.1.262). Catalysed by 4-hydroxythreonine-4-phosphate dehydrogenase: pdxA.
6. 3-Amino-2-oxopropyl phosphate => Pyridoxine phosphate. 3-Amino-2-oxopropyl phosphate + 1-Deoxy-D-xylulose 5-phosphate <=> Pyridoxine phosphate + Orthophosphate + 2 H2O (R05838, EC 2.6.99.2). Catalysed by pyridoxine 5-phosphate synthase: EOS98_06055.
7. Pyridoxine phosphate => Pyridoxal phosphate. Pyridoxine phosphate + Oxygen <=> Hydrogen peroxide + Pyridoxal phosphate (R00278, EC 1.4.3.5). Catalysed by pyridoxamine 5'-phosphate oxidase: pdxH (EOS98_12220).

[De novo pyrimidine biosynthesis, glutamine (+ PRPP) => UMP (module M00051, complete in this genome)]
1. L-Glutamine => Carbamoyl phosphate. 2 ATP + L-Glutamine + HCO3- + H2O <=> 2 ADP + Orthophosphate + L-Glutamate + Carbamoyl phosphate (R00575, EC 6.3.5.5). Catalysed by carbamoyl-phosphate synthase large subunit: EOS98_18905; carbamoyl-phosphate synthase small subunit: EOS98_18910.
2. Carbamoyl phosphate => N-Carbamoyl-L-aspartate. Carbamoyl phosphate + L-Aspartate <=> Orthophosphate + N-Carbamoyl-L-aspartate (R01397, EC 2.1.3.2). Catalysed by aspartate carbamoyltransferase catalytic subunit: pyrB (EOS98_19935); aspartate carbamoyltransferase regulatory subunit: pyrI (EOS98_19940).
3. N-Carbamoyl-L-aspartate => (S)-Dihydroorotate. (S)-Dihydroorotate + H2O <=> N-Carbamoyl-L-aspartate (R01993, EC 3.5.2.3). Catalysed by dihydroorotase: EOS98_13765, EOS98_20010.
4. (S)-Dihydroorotate => Orotate. (S)-Dihydroorotate + Quinone <=> Orotate + Hydroquinone (R01868, EC 1.3.5.2). Catalysed by dihydroorotate dehydrogenase: EOS98_14330.
5. Orotate + 5-Phospho-alpha-D-ribose 1-diphosphate => Orotidine 5'-phosphate. Orotidine 5'-phosphate + Diphosphate <=> Orotate + 5-Phospho-alpha-D-ribose 1-diphosphate (R01870, EC 2.4.2.10). Catalysed by orotate phosphoribosyltransferase: EOS98_00565.
6. Orotidine 5'-phosphate => UMP. Orotidine 5'-phosphate <=> UMP + CO2 (R00965, EC 4.1.1.23). Catalysed by orotidine-5'-phosphate decarboxylase: EOS98_10730.

[Pyrimidine ribonucleotide biosynthesis, UMP => UDP/UTP,CDP/CTP (module M00052, complete in this genome)]
1. UMP <=> UDP. ATP + UMP <=> ADP + UDP (R00158, EC 2.7.4.22). Catalysed by uridylate kinase: EOS98_18115.
2. UDP <=> UTP. ATP + UDP <=> ADP + UTP (R00156, EC 2.7.4.6). Catalysed by nucleoside-diphosphate kinase: EOS98_06320.
3. UTP => CTP. ATP + UTP + Ammonia <=> ADP + Orthophosphate + CTP (R00571, EC 6.3.4.2). Catalysed by CTP synthase: pyrG (EOS98_04720). Alternatively: ATP + UTP + L-Glutamine + H2O <=> ADP + Orthophosphate + CTP + L-Glutamate (R00573, EC 6.3.4.2). Catalysed by CTP synthase: pyrG.
4. CTP <=> CDP. ATP + CDP <=> ADP + CTP (R00570, EC 2.7.4.6). Catalysed by nucleoside-diphosphate kinase: EOS98_06320.

[NAD biosynthesis, aspartate => quinolinate => NAD (module M00115, complete in this genome)]
1. L-Aspartate => Iminoaspartate. L-Aspartate + Oxygen <=> Iminoaspartate + Hydrogen peroxide (R00481, EC 1.4.3.16). Catalysed by L-aspartate oxidase: EOS98_05990.
2. Iminoaspartate => Quinolinate. Quinolinate + 2 H2O + Orthophosphate <=> Iminoaspartate + Glycerone phosphate (R04292, EC 2.5.1.72). Catalysed by quinolinate synthase: nadA (EOS98_15395).
3. Quinolinate => Nicotinate D-ribonucleotide. Nicotinate D-ribonucleotide + Diphosphate + CO2 <=> Quinolinate + 5-Phospho-alpha-D-ribose 1-diphosphate (R03348, EC 2.4.2.19). Catalysed by nicotinate-nucleotide pyrophosphorylase (carboxylating): EOS98_18490.
4. Nicotinate D-ribonucleotide => Deamino-NAD+. ATP + Nicotinate D-ribonucleotide <=> Diphosphate + Deamino-NAD+ (R03005, EC 2.7.7.18). Catalysed by nicotinate-nucleotide adenylyltransferase: EOS98_15895.
5. Deamino-NAD+ => NAD+. ATP + Deamino-NAD+ + Ammonia <=> AMP + Diphosphate + NAD+ (R00189, EC 6.3.1.5). Catalysed by NAD+ synthase: EOS98_12920.

[Pantothenate biosynthesis, valine/L-aspartate => pantothenate (module M00119, complete in this genome)]
1. L-Valine <=> 3-Methyl-2-oxobutanoic acid. L-Valine + 2-Oxoglutarate <=> 3-Methyl-2-oxobutanoic acid + L-Glutamate (R01214, EC 2.6.1.42). Catalysed by branched-chain amino acid aminotransferase: ilvE (EOS98_22830).
2. 3-Methyl-2-oxobutanoic acid => 2-Dehydropantoate. 5,10-Methylenetetrahydrofolate + 3-Methyl-2-oxobutanoic acid + H2O <=> Tetrahydrofolate + 2-Dehydropantoate (R01226, EC 2.1.2.11). Catalysed by 3-methyl-2-oxobutanoate hydroxymethyltransferase: panB (EOS98_18300).
3. 2-Dehydropantoate => (R)-Pantoate. (R)-Pantoate + NADP+ <=> 2-Dehydropantoate + NADPH + H+ (R02472, EC 1.1.1.169). Catalysed by 2-dehydropantoate 2-reductase: EOS98_06080, EOS98_16940.
4. New starting compound: L-Aspartate => beta-Alanine. L-Aspartate <=> beta-Alanine + CO2 (R00489, EC 4.1.1.11). Catalysed by aspartate 1-decarboxylase: panD (EOS98_18310).
5. (R)-Pantoate + beta-Alanine => Pantothenate. ATP + (R)-Pantoate + beta-Alanine <=> AMP + Diphosphate + Pantothenate (R02473, EC 6.3.2.1). Catalysed by pantoate--beta-alanine ligase: EOS98_18305.

[Coenzyme A biosynthesis, pantothenate => CoA (module M00120, complete in this genome)]
1. Pantothenate => D-4'-Phosphopantothenate. ATP + Pantothenate <=> ADP + D-4'-Phosphopantothenate (R03018, EC 2.7.1.33). Catalysed by type I pantothenate kinase: EOS98_21630.
2. D-4'-Phosphopantothenate => (R)-4'-Phosphopantothenoyl-L-cysteine. CTP + D-4'-Phosphopantothenate + L-Cysteine <=> CMP + Diphosphate + (R)-4'-Phosphopantothenoyl-L-cysteine (R04231, EC 6.3.2.5). Catalysed by phosphopantothenoylcysteine decarboxylase / phosphopantothenate---cysteine ligase: coaBC (EOS98_00580).
3. (R)-4'-Phosphopantothenoyl-L-cysteine => Pantetheine 4'-phosphate. (R)-4'-Phosphopantothenoyl-L-cysteine <=> Pantetheine 4'-phosphate + CO2 (R03269, EC 4.1.1.36). Catalysed by phosphopantothenoylcysteine decarboxylase / phosphopantothenate---cysteine ligase: coaBC.
4. Pantetheine 4'-phosphate => Dephospho-CoA. ATP + Pantetheine 4'-phosphate <=> Diphosphate + Dephospho-CoA (R03035, EC 2.7.7.3). Catalysed by pantetheine-phosphate adenylyltransferase: EOS98_00605.
5. Dephospho-CoA => CoA. ATP + Dephospho-CoA <=> ADP + CoA (R00130, EC 2.7.1.24). Catalysed by dephospho-CoA kinase: EOS98_18520.

[Biotin biosynthesis, pimeloyl-ACP/CoA => biotin (module M00123, complete in this genome)]
1. Pimeloyl-[acyl-carrier protein] => 8-Amino-7-oxononanoate. Pimeloyl-[acyl-carrier protein] + L-Alanine <=> 8-Amino-7-oxononanoate + Acyl-carrier protein + CO2 (R10124, EC 2.3.1.47). Catalysed by 8-amino-7-oxononanoate synthase: bioF (EOS98_15200).
2. New starting compound: Pimeloyl-CoA => 8-Amino-7-oxononanoate. Pimeloyl-CoA + L-Alanine <=> 8-Amino-7-oxononanoate + CoA + CO2 (R03210, EC 2.3.1.47). Catalysed by 8-amino-7-oxononanoate synthase: bioF.
3. 8-Amino-7-oxononanoate => 7,8-Diaminononanoate. S-Adenosyl-L-methionine + 8-Amino-7-oxononanoate <=> S-Adenosyl-4-methylthio-2-oxobutanoate + 7,8-Diaminononanoate (R03231, EC 2.6.1.62). Catalysed by adenosylmethionine---8-amino-7-oxononanoate aminotransferase: EOS98_15210.
4. 7,8-Diaminononanoate => Dethiobiotin. ATP + 7,8-Diaminononanoate + CO2 <=> ADP + Orthophosphate + Dethiobiotin (R03182, EC 6.3.3.3). Catalysed by dethiobiotin synthetase: bioD (EOS98_11995), bioD (EOS98_15190).
5. Dethiobiotin => Biotin. Dethiobiotin + Sulfur donor + 2 S-Adenosyl-L-methionine + 2 e- + 2 H+ <=> Biotin + 2 L-Methionine + 2 5'-Deoxyadenosine (R01078, EC 2.8.1.6). Catalysed by biotin synthase: EOS98_15205.

[Molybdenum cofactor biosynthesis, GTP => molybdenum cofactor (module M00880, complete in this genome)]
1. GTP => (8S)-3',8-Cyclo-7,8-dihydroguanosine 5'-triphosphate. GTP + S-Adenosyl-L-methionine + Reduced acceptor <=> (8S)-3',8-Cyclo-7,8-dihydroguanosine 5'-triphosphate + 5'-Deoxyadenosine + L-Methionine + Acceptor (R09394, EC 4.1.99.22). Catalysed by GTP 3',8-cyclase: moaA (EOS98_15160).
2. (8S)-3',8-Cyclo-7,8-dihydroguanosine 5'-triphosphate => Precursor Z. (8S)-3',8-Cyclo-7,8-dihydroguanosine 5'-triphosphate + H2O <=> Precursor Z + Diphosphate (R11372, EC 4.6.1.17). Catalysed by cyclic pyranopterin monophosphate synthase: moaC (EOS98_15150).
3. Precursor Z => Molybdopterin. Precursor Z + 2 Thiocarboxy-[sulfur-carrier protein] <=> Molybdopterin + 2 Sulfur-carrier protein (R09395, EC 2.8.1.12). Catalysed by molybdopterin synthase catalytic subunit: moaE (EOS98_15140).
4. Molybdopterin => Adenylated molybdopterin. ATP + Molybdopterin <=> Diphosphate + Adenylated molybdopterin (R09726, EC 2.7.7.75). Catalysed by molybdopterin adenylyltransferase: moaB (EOS98_15155); molybdopterin adenylyltransferase: EOS98_19200.
5. Adenylated molybdopterin => Molybdoenzyme molybdenum cofactor. Adenylated molybdopterin + Molybdate <=> Molybdoenzyme molybdenum cofactor + AMP + H2O (R09735, EC 2.10.1.1). Catalysed by molybdopterin molybdotransferase: EOS98_14920.

[Adenine ribonucleotide biosynthesis, IMP => ADP,ATP (module M00049, complete in this genome)]
1. IMP => N6-(1,2-Dicarboxyethyl)-AMP. GTP + IMP + L-Aspartate <=> GDP + Orthophosphate + N6-(1,2-Dicarboxyethyl)-AMP (R01135, EC 6.3.4.4). Catalysed by adenylosuccinate synthase: purA (EOS98_20415).
2. N6-(1,2-Dicarboxyethyl)-AMP => AMP. N6-(1,2-Dicarboxyethyl)-AMP <=> Fumarate + AMP (R01083, EC 4.3.2.2). Catalysed by adenylosuccinate lyase: EOS98_13390.
3. AMP => ADP. ATP + AMP <=> 2 ADP (R00127, EC 2.7.4.3). Catalysed by adenylate kinase: EOS98_16660.
4. ADP => ATP. ATP + NDP <=> ADP + Nucleoside triphosphate (R00331, EC 2.7.4.6). Catalysed by nucleoside-diphosphate kinase: EOS98_06320.

[Lipoic acid biosynthesis, plants and bacteria, octanoyl-ACP => dihydrolipoyl-E2/H (module M00881, complete in this genome)]
1. Octanoyl-[acp] => [Lipoyl-carrier protein E2]-N6-octanoyl-L-lysine. Octanoyl-[acp] + Lipoyl-carrier protein E2 <=> [Lipoyl-carrier protein E2]-N6-octanoyl-L-lysine + Acyl-carrier protein (R12427, EC 2.3.1.181). Catalysed by lipoyl(octanoyl) transferase: lipB (EOS98_15945).
2. [Lipoyl-carrier protein E2]-N6-octanoyl-L-lysine => Enzyme N6-(dihydrolipoyl)lysine. [Lipoyl-carrier protein E2]-N6-octanoyl-L-lysine + [Fe-S] cluster scaffold protein carrying a [4Fe-4S]2+ cluster + 2 S-Adenosyl-L-methionine + 2 Reduced [2Fe-2S] ferredoxin + 8 H+ <=> Enzyme N6-(dihydrolipoyl)lysine + [Fe-S] cluster scaffold protein + 2 Hydrogen sulfide + 4 Fe2+ + 2 L-Methionine + 2 5'-Deoxyadenosine + 2 Oxidized [2Fe-2S] ferredoxin (R12423, EC 2.8.1.8). Catalysed by lipoyl synthase: lipA (EOS98_15955).
3. From the substrate of step 1: Octanoyl-[acp] => [Glycine cleavage system H]-N6-octanoyl-L-lysine. Octanoyl-[acp] + Glycine cleavage system H <=> [Glycine cleavage system H]-N6-octanoyl-L-lysine + Acyl-carrier protein (R12428, EC 2.3.1.181). Catalysed by lipoyl(octanoyl) transferase: lipB.
4. [Glycine cleavage system H]-N6-octanoyl-L-lysine => Dihydrolipoylprotein. [Glycine cleavage system H]-N6-octanoyl-L-lysine + [Fe-S] cluster scaffold protein carrying a [4Fe-4S]2+ cluster + 2 S-Adenosyl-L-methionine + 2 Reduced [2Fe-2S] ferredoxin + 8 H+ <=> Dihydrolipoylprotein + [Fe-S] cluster scaffold protein + 2 Hydrogen sulfide + 4 Fe2+ + 2 L-Methionine + 2 5'-Deoxyadenosine + 2 Oxidized [2Fe-2S] ferredoxin (R12424, EC 2.8.1.8). Catalysed by lipoyl synthase: lipA.

[Glutathione biosynthesis, glutamate => glutathione (module M00118, complete in this genome)]
1. L-Glutamate => gamma-L-Glutamyl-L-cysteine. ATP + L-Glutamate + L-Cysteine <=> ADP + Orthophosphate + gamma-L-Glutamyl-L-cysteine (R00894, EC 6.3.2.2). Catalysed by glutamate---cysteine ligase: gshA (EOS98_05425).
2. gamma-L-Glutamyl-L-cysteine => Glutathione. ATP + gamma-L-Glutamyl-L-cysteine + Glycine <=> ADP + Orthophosphate + Glutathione (R00497, EC 6.3.2.3). Catalysed by glutathione synthase: EOS98_03890.

[Cobalamin biosynthesis, anaerobic, uroporphyrinogen III => sirohydrochlorin => cobyrinate a,c-diamide (module M00924, partly present)]
1. Uroporphyrinogen III => Precorrin 2. Reaction R03194 (cobA, EOS98_22655), as in step 6 of module M00846.
2. Precorrin 2 => Sirohydrochlorin. Reaction R03947 (cobA), as in step 7 of module M00846.
3. Sirohydrochlorin => Cobalt-sirohydrochlorin. Sirohydrochlorin + Cobalt ion <=> Cobalt-sirohydrochlorin + 2 H+ (R05807, EC 4.99.1.3). Catalysed by sirohydrochlorin cobaltochelatase: EOS98_08885.
4. Cobalt-sirohydrochlorin => Cobalt-factor III. Cobalt-sirohydrochlorin + S-Adenosyl-L-methionine <=> Cobalt-factor III + S-Adenosyl-L-homocysteine (R05808, EC 2.1.1.151). Catalysed by precorrin-2/cobalt-factor-2 C20-methyltransferase: EOS98_08890.
5. Cobalt-factor III => Cobalt-precorrin 4. S-Adenosyl-L-methionine + Cobalt-factor III + Reduced acceptor <=> S-Adenosyl-L-homocysteine + Cobalt-precorrin 4 + Acceptor (R11580, EC 2.1.1.272). Catalysed by precorrin-3B C17-methyltransferase / cobalt-factor III methyltransferase: EOS98_08875.
6. Cobalt-precorrin 4 => Cobalt-precorrin 5A. Cobalt-precorrin 4 + S-Adenosyl-L-methionine <=> Cobalt-precorrin 5A + S-Adenosyl-L-homocysteine (R05810, EC 2.1.1.271). Catalysed by precorrin-4/cobalt-precorrin-4 C11-methyltransferase: EOS98_08865.
7. Cobalt-precorrin 5A => Cobalt-precorrin 5B. Cobalt-precorrin 5A + H2O <=> Cobalt-precorrin 5B + Acetaldehyde (R07772, EC 3.7.1.12). Catalysed by cobalt-precorrin 5A hydrolase: cbiG (EOS98_08870).
8. Cobalt-precorrin 5B => Cobalt-precorrin 6. Cobalt-precorrin 5B + S-Adenosyl-L-methionine <=> Cobalt-precorrin 6 + S-Adenosyl-L-homocysteine (R07773, EC 2.1.1.195). Catalysed by cobalt-precorrin-5B (C1)-methyltransferase: EOS98_08850.
9. Cobalt-precorrin 6 => Cobalt-dihydro-precorrin 6. Cobalt-precorrin 6 + NADH + H+ <=> Cobalt-dihydro-precorrin 6 + NAD+ (R05812, EC 1.3.1.106). Catalysed by precorrin-6A/cobalt-precorrin-6A reductase: EOS98_08880.
10. Cobalt-dihydro-precorrin 6 => Cobalt-precorrin 7. Cobalt-dihydro-precorrin 6 + S-Adenosyl-L-methionine <=> Cobalt-precorrin 7 + S-Adenosyl-L-homocysteine + CO2 (R07774, EC 2.1.1.196). Catalysed by cobalt-precorrin-6B (C15)-methyltransferase: EOS98_08860.
11. Cobalt-precorrin 7 => Cobalt-precorrin 8. Cobalt-precorrin 7 + S-Adenosyl-L-methionine <=> Cobalt-precorrin 8 + S-Adenosyl-L-homocysteine (R07775, EC 2.1.1.289). Catalysed by cobalt-precorrin-7 (C5)-methyltransferase: EOS98_08855.
12. Cobalt-precorrin 8 <=> Cobyrinate (R05814, EC 5.4.99.60). Catalysed by precorrin-8X/cobalt-precorrin-8 methylmutase: EOS98_08845.
13. Cobyrinate => Cob(II)yrinate a,c diamide. Cobyrinate + 2 L-Glutamine + 2 ATP + 2 H2O <=> Cob(II)yrinate a,c diamide + 2 L-Glutamate + 2 ADP + 2 Orthophosphate (R05815, EC 6.3.5.11). Catalysed by cobyrinic acid a,c-diamide synthase: EOS98_08835.

[Cobalamin biosynthesis, aerobic, uroporphyrinogen III => precorrin 2 => cobyrinate a,c-diamide (module M00925, partly present)]
1. Uroporphyrinogen III => Precorrin 2. Reaction R03194 (cobA, EOS98_22655), as in step 6 of module M00846.
2. Precorrin 2 => Precorrin 3A. S-Adenosyl-L-methionine + Precorrin 2 <=> S-Adenosyl-L-homocysteine + Precorrin 3A + H+ (R03948, EC 2.1.1.130). Catalysed by precorrin-2/cobalt-factor-2 C20-methyltransferase: EOS98_08890.
3. Precorrin 3A => Precorrin 3B. Reaction R05217. No gene is listed for this step.
4. Precorrin 3B => Precorrin 4. S-Adenosyl-L-methionine + Precorrin 3B <=> S-Adenosyl-L-homocysteine + Precorrin 4 (R05180, EC 2.1.1.131). Catalysed by precorrin-3B C17-methyltransferase / cobalt-factor III methyltransferase: EOS98_08875.
5. Precorrin 4 => Precorrin 5. S-Adenosyl-L-methionine + Precorrin 4 <=> S-Adenosyl-L-homocysteine + Precorrin 5 (R05181, EC 2.1.1.133). Catalysed by precorrin-4/cobalt-precorrin-4 C11-methyltransferase: EOS98_08865.
6. Precorrin 5 => Precorrin 6X. Reaction R05219. No gene is listed for this step.
7. Precorrin 6X => Precorrin 6Y. Precorrin 6Y + NADP+ <=> Precorrin 6X + NADPH + H+ (R05150, EC 1.3.1.54). Catalysed by precorrin-6A/cobalt-precorrin-6A reductase: EOS98_08880.
8. Precorrin 6Y => Precorrin 8X. Reaction R05149. No gene is listed for this step.
9. Precorrin 8X <=> Hydrogenobyrinate (R05177, EC 5.4.99.61). Catalysed by precorrin-8X/cobalt-precorrin-8 methylmutase: EOS98_08845.
10. Hydrogenobyrinate => Hydrogenobyrinate a,c diamide. Hydrogenobyrinate + 2 L-Glutamine + 2 ATP + 2 H2O <=> Hydrogenobyrinate a,c diamide + 2 Orthophosphate + 2 L-Glutamate + 2 ADP (R05224, EC 6.3.5.9). Catalysed by cobyrinic acid a,c-diamide synthase: EOS98_08835.
11. Hydrogenobyrinate a,c diamide => Cob(II)yrinate a,c diamide. Hydrogenobyrinate a,c diamide + Cobalt ion + ATP + H2O <=> Cob(II)yrinate a,c diamide + Orthophosphate + ADP + H+ (R05227, EC 6.6.1.2). Catalysed by cobaltochelatase CobS: EOS98_23820.

[C1-unit interconversion, prokaryotes (module M00140, partly present)]
1. Tetrahydrofolate => 5,10-Methylenetetrahydrofolate. 5,10-Methylenetetrahydrofolate + Glycine + H2O <=> Tetrahydrofolate + L-Serine (R00945, EC 2.1.2.1). Catalysed by glycine hydroxymethyltransferase: EOS98_06170.
2. 5,10-Methylenetetrahydrofolate <=> 5,10-Methenyltetrahydrofolate. 5,10-Methylenetetrahydrofolate + NADP+ <=> 5,10-Methenyltetrahydrofolate + NADPH (R01220, EC 1.5.1.5). Catalysed by methylenetetrahydrofolate dehydrogenase (NADP+) / methenyltetrahydrofolate cyclohydrolase: folD (EOS98_16390).
3. 5,10-Methenyltetrahydrofolate <=> 10-Formyltetrahydrofolate. 5,10-Methenyltetrahydrofolate + H2O <=> 10-Formyltetrahydrofolate + H+ (R01655, EC 3.5.4.9). Catalysed by methylenetetrahydrofolate dehydrogenase (NADP+) / methenyltetrahydrofolate cyclohydrolase: folD.
4. 10-Formyltetrahydrofolate => Tetrahydrofolate. Reaction R00943. No gene is listed for this step.

[Further reactions]
- Coproporphyrin III => Fe-coproporphyrin III. Fe-coproporphyrin III + 2 H+ <=> Coproporphyrin III + Fe2+ (R11329, EC 4.99.1.9). Catalysed by protoporphyrin/coproporphyrin ferrochelatase: EOS98_16650.
- D-Fructose 6-phosphate => D-Mannose 6-phosphate. D-Mannose 6-phosphate <=> D-Fructose 6-phosphate (R00772, EC 5.3.1.8). Catalysed by mannose-6-phosphate isomerase: EOS98_12115.
- D-Glucose 1-phosphate => UDP-glucose. UTP + D-Glucose 1-phosphate <=> Diphosphate + UDP-glucose (R00289, EC 2.7.7.9). Catalysed by UTP--glucose-1-phosphate uridylyltransferase: galF (EOS98_08485), galU (EOS98_10485).
- UDP-glucose => UDP-glucuronate. UDP-glucose + H2O + 2 NAD+ <=> UDP-glucuronate + 2 NADH + 2 H+ (R00286, EC 1.1.1.22). Catalysed by UDPglucose 6-dehydrogenase: EOS98_08595.
- 8-Amino-7-(carboxyamino)nonanoate => Dethiobiotin. 8-Amino-7-(carboxyamino)nonanoate + ATP <=> Dethiobiotin + ADP + Orthophosphate (R12934, EC 6.3.3.3). Catalysed by dethiobiotin synthetase: bioD.
- Chorismate => 4-Amino-4-deoxychorismate. Chorismate + L-Glutamine <=> 4-Amino-4-deoxychorismate + L-Glutamate (R01716, EC 2.6.1.85). Catalysed by para-aminobenzoate synthetase component II: pabA (EOS98_01930); para-aminobenzoate synthetase component I: pabB (EOS98_10095).
- 4-Amino-4-deoxychorismate => 4-Aminobenzoate. 4-Amino-4-deoxychorismate <=> 4-Aminobenzoate + Pyruvate (R05553, EC 4.1.3.38). Catalysed by 4-amino-4-deoxychorismate lyase: EOS98_13560.
- Phylloquinone => Phylloquinol. Phylloquinone + NADH + H+ <=> Phylloquinol + NAD+ (R03816, EC 1.6.5.2). Catalysed by NAD(P)H dehydrogenase (quinone): EOS98_14005; NAD(P)H dehydrogenase (quinone): EOS98_20235.
- Heme => Heme O. Heme + H2O + trans,trans-Farnesyl diphosphate <=> Heme O + Diphosphate (R07411, EC 2.5.1.141). Catalysed by heme o synthase: EOS98_16910.
- GTP => 7,8-Dihydroneopterin 3'-triphosphate. GTP + H2O <=> 7,8-Dihydroneopterin 3'-triphosphate + Formate (R00424, EC 3.5.4.16). Catalysed by GTP cyclohydrolase IA: folE.
- 7,8-Dihydroneopterin 3'-triphosphate => 6-Pyruvoyltetrahydropterin. 7,8-Dihydroneopterin 3'-triphosphate <=> 6-Pyruvoyltetrahydropterin + Triphosphate (R04286, EC 4.2.3.12). Catalysed by 6-pyruvoyltetrahydropterin/6-carboxytetrahydropterin synthase: queD (EOS98_04740).
- 4-Methyl-5-(2-phosphooxyethyl)thiazole + 4-Amino-5-hydroxymethyl-2-methylpyrimidine diphosphate => Thiamin monophosphate. 4-Amino-5-hydroxymethyl-2-methylpyrimidine diphosphate + 4-Methyl-5-(2-phosphooxyethyl)thiazole <=> Diphosphate + Thiamin monophosphate (R03223, EC 2.5.1.3). Catalysed by thiamine-phosphate pyrophosphorylase: EOS98_21515.
- Menaquinone => Menaquinol. Menaquinone + H+ + NADH <=> Menaquinol + NAD+ (R02964, EC 1.6.5.2). Catalysed by NAD(P)H dehydrogenase (quinone): EOS98_14005; NAD(P)H dehydrogenase (quinone): EOS98_20235.
- NAD+ => NADP+. ATP + NAD+ <=> ADP + NADP+ (R00104, EC 2.7.1.23). Catalysed by NAD+ kinase: EOS98_05770.
- 6-Hydroxymethyl-7,8-dihydropterin diphosphate => N-[(7,8-Dihydropterin-6-yl)methyl]-4-(beta-D-ribofuranosyl)aniline 5'-phosphate. 6-Hydroxymethyl-7,8-dihydropterin diphosphate + 4-(beta-D-Ribofuranosyl)aniline 5'-phosphate <=> N-[(7,8-Dihydropterin-6-yl)methyl]-4-(beta-D-ribofuranosyl)aniline 5'-phosphate + Diphosphate (R10339, EC 2.5.1.105). Catalysed by 7,8-dihydropterin-6-yl-methyl-4-(beta-D-ribofuranosyl)aminobenzene 5'-phosphate synthase: EOS98_04735.
- Dihydrofolate <=> Folate. Dihydrofolate + NAD+ <=> Folate + NADH + H+ (R02235, EC 1.5.1.3). Catalysed by dihydrofolate reductase: EOS98_18800.
- Folate => Tetrahydrofolate. Tetrahydrofolate + 2 NAD+ <=> Folate + 2 NADH + 2 H+ (R00937, EC 1.5.1.3). Catalysed by dihydrofolate reductase: EOS98_18800.
- Tetrahydrofolate <=> THF-L-glutamate. ATP + Tetrahydrofolate + L-Glutamate <=> ADP + Orthophosphate + THF-L-glutamate (R00942, EC 6.3.2.17). Catalysed by dihydrofolate synthase / folylpolyglutamate synthase: EOS98_07185.
- Folate => Tetrahydrofolate. Tetrahydrofolate + 2 NADP+ <=> Folate + 2 NADPH + 2 H+ (R00940, EC 1.5.1.3). Catalysed by dihydrofolate reductase: EOS98_18800.
- Dihydrofolate <=> Folate. Dihydrofolate + NADP+ <=> Folate + NADPH + H+ (R02236, EC 1.5.1.3). Catalysed by dihydrofolate reductase: EOS98_18800.
- 4-Amino-5-hydroxymethyl-2-methylpyrimidine => 4-Amino-2-methyl-5-(phosphooxymethyl)pyrimidine. ATP + 4-Amino-5-hydroxymethyl-2-methylpyrimidine <=> ADP + 4-Amino-2-methyl-5-(phosphooxymethyl)pyrimidine (R03471, EC 2.7.1.49). Catalysed by hydroxymethylpyrimidine/phosphomethylpyrimidine kinase: thiD.
- 5-(2-Hydroxyethyl)-4-methylthiazole => 4-Methyl-5-(2-phosphooxyethyl)thiazole. ATP + 5-(2-Hydroxyethyl)-4-methylthiazole <=> ADP + 4-Methyl-5-(2-phosphooxyethyl)thiazole (R04448, EC 2.7.1.50). Catalysed by hydroxyethylthiazole kinase: EOS98_08235.
- Enzyme N6-(dihydrolipoyl)lysine <=> Enzyme N6-(lipoyl)lysine. Enzyme N6-(dihydrolipoyl)lysine + NAD+ <=> Enzyme N6-(lipoyl)lysine + NADH + H+ (R07618, EC 1.8.1.4). Catalysed by dihydrolipoyl dehydrogenase: lpdA (EOS98_18445).
- Pyridoxal <=> Pyridoxal phosphate. ATP + Pyridoxal <=> ADP + Pyridoxal phosphate (R00174, EC 2.7.1.35). Catalysed by pyridoxine kinase: EOS98_06790, pdxY (EOS98_12210).
- L-Methionine => S-Adenosyl-L-methionine. Orthophosphate + Diphosphate + S-Adenosyl-L-methionine <=> ATP + L-Methionine + H2O (R00177, EC 2.5.1.6). Catalysed by S-adenosylmethionine synthetase: metK (EOS98_03915).
- Nicotinamide => Nicotinate. Nicotinamide + H2O <=> Nicotinate + Ammonia (R01268, EC 3.5.1.19). Catalysed by nicotinamidase/pyrazinamidase: EOS98_13005.
- Nicotinate => Nicotinate D-ribonucleotide. Nicotinate D-ribonucleotide + Diphosphate + ADP + Orthophosphate <=> Nicotinate + 5-Phospho-alpha-D-ribose 1-diphosphate + ATP + H2O + H+ (R01724, EC 6.3.4.21). Catalysed by nicotinate phosphoribosyltransferase: pncB (EOS98_14340).
- Cob(I)alamin => Cobamide coenzyme. ATP + Cob(I)alamin <=> Triphosphate + Cobamide coenzyme (R01492, EC 2.5.1.154, 2.5.1.17). Catalysed by ethanolamine utilization cobalamin adenosyltransferase: eutT (EOS98_06630); cob(I)alamin adenosyltransferase: cobO.
- Pyridoxine <=> Pyridoxine phosphate. ATP + Pyridoxine <=> ADP + Pyridoxine phosphate (R01909, EC 2.7.1.35). Catalysed by pyridoxine kinase: EOS98_06790, pdxY.
- L-Cysteine => [Enzyme]-S-sulfanylcysteine. [Enzyme]-cysteine + L-Cysteine <=> [Enzyme]-S-sulfanylcysteine + L-Alanine (R07460, EC 2.8.1.7). Catalysed by cysteine desulfurase: EOS98_06230.
- Octanoic acid => [Lipoyl-carrier protein E2]-N6-octanoyl-L-lysine. ATP + Octanoic acid + Lipoyl-carrier protein E2 <=> [Lipoyl-carrier protein E2]-N6-octanoyl-L-lysine + AMP + Diphosphate (R12429, EC 6.3.1.20). Catalysed by lipoate---protein ligase: EOS98_19370.
- 7,8-Dihydrobiopterin => Tetrahydrobiopterin. Tetrahydrobiopterin + NADP+ <=> 7,8-Dihydrobiopterin + NADPH + H+ (R11765, EC 1.5.1.3). Catalysed by dihydrofolate reductase: EOS98_18800.
- THF-polyglutamate <=> THF-polyglutamate. ATP + THF-polyglutamate(n) + L-Glutamate <=> ADP + Orthophosphate + THF-polyglutamate(n+1) (R04241, EC 6.3.2.17). Catalysed by dihydrofolate synthase / folylpolyglutamate synthase: EOS98_07185.

[Other genes on the map]
- EOS98_02915: SCP2 domain-containing protein [K24843]

[Modules complete in this genome]
- Riboflavin biosynthesis, plants and bacteria, GTP => riboflavin/FMN/FAD (M00125)
- Tetrahydrofolate biosynthesis, GTP => THF (M00126)
- Thiamine biosynthesis, prokaryotes, AIR (+ DXP/tyrosine) => TMP/TPP (M00127)
- Adenine ribonucleotide biosynthesis, IMP => ADP,ATP (M00049)
- De novo pyrimidine biosynthesis, glutamine (+ PRPP) => UMP (M00051)
- Pyrimidine ribonucleotide biosynthesis, UMP => UDP/UTP,CDP/CTP (M00052)
- NAD biosynthesis, aspartate => quinolinate => NAD (M00115)
- Menaquinone biosynthesis, chorismate (+ polyprenyl-PP) => menaquinol (M00116)
- Ubiquinone biosynthesis, prokaryotes, chorismate (+ polyprenyl-PP) => ubiquinol (M00117)
- Glutathione biosynthesis, glutamate => glutathione (M00118)
- Pantothenate biosynthesis, valine/L-aspartate => pantothenate (M00119)
- Coenzyme A biosynthesis, pantothenate => CoA (M00120)
- Heme biosynthesis, plants and bacteria, glutamate => heme (M00121)
- Cobalamin biosynthesis, cobyrinate a,c-diamide => cobalamin (M00122)
- Biotin biosynthesis, pimeloyl-ACP/CoA => biotin (M00123)
- Pyridoxal phosphate biosynthesis, erythrose-4P => pyridoxal-P (M00124)
- Pimeloyl-ACP biosynthesis, BioC-BioH pathway, malonyl-ACP => pimeloyl-ACP (M00572)
- Siroheme biosynthesis, glutamyl-tRNA => siroheme (M00846)
- Lipoic acid biosynthesis, plants and bacteria, octanoyl-ACP => dihydrolipoyl-E2/H (M00881)
- Molybdenum cofactor biosynthesis, GTP => molybdenum cofactor (M00880)
- Ubiquinone biosynthesis, O2-independent, prokaryotes, chorismate (+ polyprenyl-PP) => ubiquinol (M00989)
